NAD metabolism in Parabacteroides johnsonii DSM 18315
Subsystem of AGORA 1.03 Parabacteroides johnsonii DSM 18315, a genome-scale metabolic model of Parabacteroides johnsonii DSM 18315. It holds 17 reactions and 9 genes.

1. L-aspartate oxidase (ASPO1), EC 1.4.3.16, 1.4.3.2
   L-aspartate(1-) + H2O + O2 → Hydrogen peroxide + Ammonium + Oxaloacetate  (cytosol)
   Genes: 537006.5.peg.518

2. L-aspartate oxidase (ASPO5), EC 1.5.99
   L-aspartate(1-) + Fumarate → H+ + Iminoaspartate + Succinate  (cytosol)

3. quinolinate synthase (QULNS), EC 2.5.1.72
   Dihydroxyacetone phosphate + Iminoaspartate → 2 H2O + phosphate + quinolinate(2-)  (cytosol)
   Genes: 537006.5.peg.488

4. Nicotinate-Nucleotide Diphosphorylase (Carboxylating) (NNDPR), EC 2.4.2.19
   2 H+ + 5-Phospho-alpha-D-ribose 1-diphosphate + quinolinate(2-) → CO2 + Nicotinate D-ribonucleotide + Diphosphate  (cytosol)
   Genes: 537006.5.peg.2185

5. Nicotinate-Nucleotide Adenylyltransferase (NNATr), EC 2.7.7.1, 2.7.7.18
   ATP + H+ + Nicotinate D-ribonucleotide → Deamino-NAD+ + Diphosphate  (cytosol)
   Genes: 537006.5.peg.2228

6. NAD synthase (nh3) (NADS1), EC 6.3.1.5, 6.3.5.1
   ATP + Deamino-NAD+ + Ammonium → AMP + H+ + NAD+ + Diphosphate  (cytosol)
   Genes: 537006.5.peg.1989

7. NAD Synthase (Glutamine-Hydrolysing) (NADS2), EC 6.3.5.1
   ATP + Deamino-NAD+ + L-glutamine + H2O → AMP + L-glutamate(1-) + H+ + NAD+ + Diphosphate  (cytosol)
   Genes: 537006.5.peg.1989

8. Nicotinate-nucleotide dimethylbenzimidazole phosphoribosyltransferase (NNDMBRT), EC 2.4.2.21
   5,6-Dimethylbenzimidazole + Nicotinate D-ribonucleotide → N1-(5-Phospho-alpha-D-ribosyl)-5,6-dimethylbenzimidazole + H+ + Nicotinate  (cytosol)
   Genes: 537006.5.peg.744

9. NAPRTase (NAPRT), EC 2.4.2.11
   H+ + Nicotinate + 5-Phospho-alpha-D-ribose 1-diphosphate → Nicotinate D-ribonucleotide + Diphosphate  (cytosol)

10. nucleotide phosphatase (NP1_r), EC 2.4.2.1
   H+ + Nicotinate + alpha-D-Ribose 1-phosphate ⇌ Nicotinate D-ribonucleoside + phosphate  (cytosol)
   Genes: 537006.5.peg.2290 or 537006.5.peg.3468

11. L-aspartate oxidase (ASPO6), EC 1.4.3.16
   L-aspartate(1-) + O2 → Hydrogen peroxide + H+ + Iminoaspartate  (cytosol)
   Genes: 537006.5.peg.518

12. L-aspartate oxidase (ASPO7)
   L-aspartate(1-) + FMN → Reduced FMN + H+ + Iminoaspartate  (cytosol)
   Genes: 537006.5.peg.518

13. NAD Kinase (NADK), EC 2.7.1.23
   ATP + NAD+ → ADP + H+ + NADP+  (cytosol)
   Genes: 537006.5.peg.34

14. NAD kinase (dTTP) (NADK2), EC 2.7.1.23
   dTTP + NAD+ → dTDP + H+ + NADP+  (cytosol)
   Genes: 537006.5.peg.34

15. NAD Nucleosidase (NADN), EC 3.2.2.5, 3.2.2.6, 3.5.1.-
   H2O + NAD+ → ADPribose + H+ + Nicotinamide  (cytosol)

16. nicotinamidase (NNAM), EC 3.5.1.19
   H2O + Nicotinamide → Nicotinate + Ammonium  (cytosol)

17. Purine-Nucleoside Phosphorylase (PNP), EC 2.4.2, 2.4.2.1
   phosphate + N-Ribosylnicotinamide ⇌ H+ + Nicotinamide + alpha-D-Ribose 1-phosphate  (cytosol)
   Genes: 537006.5.peg.2290 or 537006.5.peg.3468

Genes: 537006.5.peg.518, 537006.5.peg.34, 537006.5.peg.1989, 537006.5.peg.2228, 537006.5.peg.744, 537006.5.peg.2185, 537006.5.peg.2290, 537006.5.peg.3468, 537006.5.peg.488